One subsystem of allComparisonData (diCenzo-GC/Tn-Core), a genome-scale metabolic model of an organism or community that the file does not name: 5 reactions and 10 genes.
The model file names no subsystems; reactions are grouped by the subsystem or pathway that their identifiers have in BiGG, VMH, KEGG or MetaCyc, so a group may be only a fragment of its pathway.

reaction | equation | compartment | EC | gene rule | PMID
Glucose-1-phosphate thymidylyltransferase | Glucose-1-phosphate + TTP <=> PPi + dTDPglucose | cytosol | 2.7.7.24 | smb21324 | -
dTDP-glucose 4 6-dehydratase | dTDPglucose => H2O + dTDP-4-oxo-6-deoxy-D-glucose | cytosol | 4.2.1.46 | smb21326 or smb20239 or smb21052 or smb21426 or smb20458 | -
dTDP-4-dehydrorhamnose 3 5-epimerase | dTDP-4-oxo-6-deoxy-D-glucose <=> dTDP-4-oxo-L-rhamnose | cytosol | 5.1.3.13 | smb21325 or smb21428 | -
dTDP-4-dehydrorhamnose reductase | NADP + dTDP-rhamnose <=> NADPH + H+ + dTDP-4-oxo-L-rhamnose | cytosol | 1.1.1.133 | smb21327 | -
D-glucose 6-phosphotransferase | ATP + D-Glucose <=> ADP + D-glucose-6-phosphate | cytosol | 2.7.1.1, 2.7.1.2 | smc02835 | -

Subsystem: Streptomycin biosynthesis